Glycerolipid metabolism in Komagataella pastoris
Subsystem of Pichia pastoris (DTUBiobuilder-2021/Pheast), a genome-scale metabolic model of Komagataella pastoris. It holds 12 reactions and 13 genes.

- 1,2-Diacyl-sn-glycerol_C5H6O5R2 + Phospholipids => Triacylglycerol_C6H5O6R3 + Lysophospholipid_C4H7O7PR2 in the cytosol. Phospholipid:1,2-diacyl-sn-glycerol O-acyltransferase, encoded by PAS_chr3_0218 or PAS_chr1-1_0009 or PAS_chr2-1_0878.
- H2O_H2O + Triacylglycerol_C6H5O6R3 => 0.1265 (9Z,12Z,15Z)-Octadecatrienoic acid_C18H30O2 + 0.167 Hexadecanoic acid_C16H32O2 + 0.0305 Octadecanoic acid_C18H36O2 + 0.3415 (9Z)-Octadecenoic acid_C18H34O2 + 0.293 (9Z,12Z)-Octadecadienoic acid_C18H32O2 + 1,2-Diacyl-sn-glycerol 3-phosphate + 0.0415 (9Z)-hexadecenoic acid in the cytosol. triacylglycerol acylhydrolase, encoded by PAS_chr2-1_0279 or PAS_chr2-1_0794.
- H2O_H2O + 1,2-Diacyl-sn-glycerol 3-phosphate => 0.1265 (9Z,12Z,15Z)-Octadecatrienoic acid_C18H30O2 + 0.167 Hexadecanoic acid_C16H32O2 + 0.0305 Octadecanoic acid_C18H36O2 + 0.3415 (9Z)-Octadecenoic acid_C18H34O2 + 0.293 (9Z,12Z)-Octadecadienoic acid_C18H32O2 + 1-Acyl-sn-glycerol 3-phosphate_C4H8O7PR + 0.0415 (9Z)-hexadecenoic acid in the cytosol. triacylglycerol acylhydrolase, encoded by PAS_chr2-1_0279 or PAS_chr2-1_0794.
- 0.167 Palmitoyl-CoA_C37H66N7O17P3S + 0.3415 (9Z)-Octadecenoyl-CoA_C39H68N7O17P3S + 0.293 (9Z,12Z)-Octadecadienoyl-CoA_C39H66N7O17P3S + 0.1265 (9Z,12Z,15Z)-Octadecatrienoyl-CoA_C39H64N7O17P3S + 0.0305 Stearoyl-CoA_C39H70N7O17P3S + 1-Acyl-sn-glycerol 3-phosphate_C4H8O7PR + 0.0415 (9Z)-hexadecenoyl-CoA => CoA_C21H36N7O16P3S + 1,2-Diacyl-sn-glycerol 3-phosphate_C5H7O8PR2 in the cytosol. acyl-CoA:1-acyl-sn-glycerol-3-phosphate 2-O-acyltransferase, encoded by PAS_chr1-3_0156 or PAS_chr3_0271.
- 0.167 Palmitoyl-CoA_C37H66N7O17P3S + 0.3415 (9Z)-Octadecenoyl-CoA_C39H68N7O17P3S + 0.293 (9Z,12Z)-Octadecadienoyl-CoA_C39H66N7O17P3S + 0.1265 (9Z,12Z,15Z)-Octadecatrienoyl-CoA_C39H64N7O17P3S + 0.0305 Stearoyl-CoA_C39H70N7O17P3S + 1,2-Diacyl-sn-glycerol 3-phosphate_C5H7O8PR2 + 0.0415 (9Z)-hexadecenoyl-CoA => CoA_C21H36N7O16P3S + Triacylglycerol_C6H5O6R3 in the cytosol. acyl-CoA:1,2-diacyl-sn-glycerol O-acyltransferase, encoded by PAS_chr2-1_0694 or PAS_chr3_0218.
- H2O_H2O + 1-Acyl-sn-glycerol 3-phosphate_C4H8O7PR => 0.1265 (9Z,12Z,15Z)-Octadecatrienoic acid_C18H30O2 + 0.167 Hexadecanoic acid_C16H32O2 + 0.0305 Octadecanoic acid_C18H36O2 + 0.3415 (9Z)-Octadecenoic acid_C18H34O2 + 0.293 (9Z,12Z)-Octadecadienoic acid_C18H32O2 + sn-Glycerol 3-phosphate_C3H9O6P + 0.0415 (9Z)-hexadecenoic acid in the cytosol. triacylglycerol acylhydrolase, encoded by PAS_chr2-1_0279 or PAS_chr2-1_0794.
- 0.167 Palmitoyl-CoA_C37H66N7O17P3S + 0.3415 (9Z)-Octadecenoyl-CoA_C39H68N7O17P3S + 0.293 (9Z,12Z)-Octadecadienoyl-CoA_C39H66N7O17P3S + 0.1265 (9Z,12Z,15Z)-Octadecatrienoyl-CoA_C39H64N7O17P3S + 0.0305 Stearoyl-CoA_C39H70N7O17P3S + sn-Glycerol 3-phosphate_C3H9O6P + 0.0415 (9Z)-hexadecenoyl-CoA => CoA_C21H36N7O16P3S + 1-Acyl-sn-glycerol 3-phosphate_C4H8O7PR in the cytosol. acyl-CoA:sn-glycerol-3-phosphate 1-O-acyltransferase, encoded by PAS_chr1-3_0081 or PAS_chr3_0073.
- H2O_H2O + sn-Glycerol 3-phosphate_C3H9O6P => Orthophosphate_H3PO4 + Glycerol_C3H8O3 in the cytosol. sn-glycerol-3-phosphate phosphohydrolase, encoded by PAS_chr2-1_0016.
- NAD+_C21H28N7O14P2 + Glycerol_C3H8O3 <=> NADH_C21H29N7O14P2 + H+_H + D-Glyceraldehyde_C3H6O3 in the cytosol. Glycerol:NAD+ oxidoreductase, no gene assigned.
- H+_H + NADPH_C21H30N7O17P3 + D-Glyceraldehyde_C3H6O3 => NADP+_C21H29N7O17P3 + Glycerol_C3H8O3 in the cytosol. Glycerol:NADP+ oxidoreductase, no gene assigned.
- ATP_C10H16N5O13P3 + Glycerol_C3H8O3 => ADP_C10H15N5O10P2 + sn-Glycerol 3-phosphate_C3H9O6P in the cytosol. ATP:glycerol 3-phosphotransferase, encoded by PAS_chr4_0783.
- ATP_C10H16N5O13P3 + Glycerone_C3H6O3 => ADP_C10H15N5O10P2 + Glycerone phosphate_C3H7O6P in the cytosol. ATP:glycerone phosphotransferase, encoded by PAS_chr3_0841.